AGORA2 Salmonella enterica subsp enterica serovar Agona str 39 O 03: Exchange/demand reaction
Organism: Salmonella enterica subsp enterica serovar Agona str 39 O 03
228 reactions and 108 genes.

1. Demand for ATP, Cytosolic
   ATP + H2O → ADP + H+ + phosphate  (cytosol)

2. DNA replication
   → DNA replication  (cytosol)
   Genes: SA39_RS01715 and unknown genes and (SA39_RS11980 or WP_024140776.1) and unknown gene and SA39_RS04710 and SA39_RS21670 and unknown gene and (WP_006645947.1 or SA39_RS04380) and unknown genes and (SA39_RS18250 or WP_001281271.1) and SA39_RS17840 and SA39_RS12560 and SA39_RS19470 and unknown genes and (SA39_RS21665 or WP_000059093.1) and SA39_RS23180 and (WP_042846215.1 or SA39_RS21680) and SA39_RS23125 and SA39_RS13760

3. Protein biosynthesis
   → Protein biosynthesis  (cytosol)
   Genes: SA39_RS23655 and SA39_RS23680 and SA39_RS09280 and SA39_RS03800 and SA39_RS04375 and SA39_RS23700 and (SA39_RS00790 or SA39_RS12555) and SA39_RS23690 and SA39_RS23650 and SA39_RS23705 and SA39_RS23675 and SA39_RS01150 and SA39_RS03795 and unknown gene and (SA39_RS00795 or SA39_RS23615) and SA39_RS11155 and SA39_RS11595 and SA39_RS08960 and SA39_RS23685 and SA39_RS23335 and SA39_RS23600 and SA39_RS23605 and SA39_RS23850 and SA39_RS17555 and SA39_RS21660 and SA39_RS23725 and SA39_RS09175 and SA39_RS23695 and SA39_RS23590 and SA39_RS23665 and SA39_RS09665 and SA39_RS23340 and SA39_RS23630 and SA39_RS14600 and SA39_RS04855 and unknown gene and SA39_RS23660 and SA39_RS05640 and SA39_RS20570 and SA39_RS17110 and SA39_RS19225 and SA39_RS14180 and (WP_042846379.1 or SA39_RS23555) and SA39_RS23330 and SA39_RS11140 and unknown gene and SA39_RS11150 and SA39_RS03780 and SA39_RS20585 and SA39_RS19040 and SA39_RS23640 and (SA39_RS21240 or SA39_RS23755) and SA39_RS23670 and SA39_RS17560 and unknown gene and SA39_RS23625 and SA39_RS04635 and SA39_RS03805 and SA39_RS23710 and SA39_RS14195 and SA39_RS09170 and SA39_RS23635 and SA39_RS05680 and SA39_RS23720 and SA39_RS04740 and SA39_RS23610 and SA39_RS23010 and SA39_RS08035 and SA39_RS23715 and SA39_RS19760 and SA39_RS03790 and SA39_RS08965 and SA39_RS04850 and SA39_RS19230 and SA39_RS23645 and SA39_RS06970 and SA39_RS01725

4. RNA transcription
   → RNA transcription  (cytosol)
   Genes: SA39_RS23345 and SA39_RS04340 and unknown gene and SA39_RS14185 and SA39_RS23350 and unknown gene and (SA39_RS04385 or WP_001120159.1) and unknown gene and SA39_RS20105 and SA39_RS09260 and SA39_RS18840 and (SA39_RS21655 or WP_000239725.1) and SA39_RS23595

Boundary reactions, cytosol, leaves the system: 4-Hydroxy-benzyl alcohol; 5-deoxyribose; 5-Methylthio-D-ribose; S-Adenosyl-4-methylthio-2-oxobutanoate; glycolaldehyde; Hydroquinone; Sodium; Biotin; 5-Deoxyadenosine; [ThiS protein].

Boundary reactions, cytosol, both ways: 4,5-dihydroxy-2,3-pentanedione; Produced biomass; Peptidoglycan polymer (n-1 subunits); 5,6-Dimethylbenzimidazole; Sulfur; Thiocarboxy-[ThiS protein].

Boundary reactions, extracellular space, both ways: (S)-propane-1,2-diol; 1,5-Diaminopentane; 2-Dehydro-3-deoxy-D-gluconate; 2-Demethylmenaquinone 8; (3,4-dihydroxyphenyl)acetate; L-dopa; 3-Hydroxyphenylacetate; 4-Aminobutanoate; 4-Aminobenzoate; 5-Aminosalicylic Acid (Mesalamine); 5-Fluorouracil; 7-Aminoclonazepam; chenodeoxycholate; Acetate; N-Acetyl-5-Aminosalicylic Acid; Acetaldehyde; N-acetyl-D-glucosamine; N-Acetylisoniazid; N-acetylneuraminate; Adenine; Adenosine; Adenosylcobalamin; 2-Oxoglutarate; D-alanine; L-alanine; L-alanyl-L-aspartate; L-alanyl-L-glutamine; L-alanyl-L-glutamate; L-alanylglycine; L-alanyl-L-histidine; L-alanyl-L-leucine; L-alanyl-L-threonine; Allantoin; 7-Amino Nitrozepam; L-arabinose; Arabinotriose; Arbutin; L-arginine; L-aspartate; benzoate; Benzamide; calcium(2+); Cob(I)alamin; Cob(II)alamin; Cadmium; L-cysteinylglycine; Chloramphenicol; Cholate; Citrate; Chloride; Carbon dioxide; Co2+; L-Carnitine; cytosine; crotonobetaine; Cu2+; L-cysteine; Cytidine; Clonazepam; 2-deoxyadenosine; deoxycholic acid; Deoxycytidine; Gemcitabine; 2,2-Difluorodeoxyuridine; glycochenodeoxycholate; Deoxyguanosine; Deoxyinosine; Dimethyl sulfide; Dimethyl sulfoxide; Dopamine; 2-deoxy-D-ribose; Deoxyuridine; Ethanolamine; Ethanol; 5-Fluorocytosine; Fe2+; Fe3+; Ferrichrome; Folate; Formate; D-Fructose; L-Fucose 1-phosphate; L-fucose; Fumarate; D-Glucose 6-phosphate; D-Galactose; D-Galactarate; galactitol; D-Galacturonate; D-Glucosamine; gamma-butyrobetaine; glycolaldehyde; glycocholate; D-glucose; D-gluconate; D-glucarate(2-); D-glucuronate; L-glutamine; L-glutamate; Glycine; Glycyl-L-asparagine; Glycyl-L-aspartate; glycine betaine; Glycerol; Glycerol 3-phosphate; Gly-Cys; Glycyl-L-glutamine; Glycyl-L-glutamate; Glycylleucine; Glycyl-L-methionine; Glycylphenylalanine; Glycylproline; Glycyl-L-tyrosine; Guanosine; proton; Water; Hydrogen sulfide; Hexadecanoate (n-C16:0); Hg2+; L-histidine; Hypoxanthine; L-Idonate; L-isoleucine; myo-inositol; Inosine; Isoniazid; potassium; D-lactate; L-lactate; L-leucine; L-lysine; L-malate; Maltose; Maltohexaose; maltotriose; D-Mannose; D-Mannose 6-phosphate; mannotriose (beta-1,4); Melibiose; methanol; D-Methionine; L-methionine; L-methionyl-L-alanine; L-methionine-R-sulfoxide; L-Methionine Sulfoxide; magnesium; Mn2+; D-Mannitol; Menaquinone 8; Sodium.

Boundary reactions, extracellular space, both ways: Nitrosochloramphenicol; Ammonium; nickel; NMN; Nitrite; Nitrate; Nitrazepam, Benzalin, Neozepam; O2; Oxaloacetate; octadecanoate (n-C18:0); Ornithine; oxalate(2-); Lead; p-Cresol; L-phenylalanine; Protoheme; hydrogenphosphate; Pimelate; (R)-Pantothenate; Propionate; Diphosphate; Phenylpropanoate; L-proline; Putrescine; Pyruvate; D-ribose; L-Rhamnose; Salicin; D-glucitol; selenate; selenite; D-serine; L-serine; sulfate; Spermidine; Succinate; Sucrose; Taurine; taurocholate; taurochenodeoxycholate; Taurodeoxycholic acid; Thiamin; L-threonine; Thymidine; trimethylamine; Trimethylamine N-oxide; Trehalose; L-tryptophan; thiosulfate(2-); tetradecanoate (n-C14:0); L-tyrosine; uracil; Uridine; L-valine; Xanthine; xanthosine; aldehydo-D-xylose; Zinc.